One subsystem of AGORA2 Campylobacter jejuni subsp jejuni LMG 23357, a genome-scale metabolic model of Campylobacter jejuni subsp jejuni LMG 23357, version 2.01: 25 reactions and 30 genes.

1. R07384
   CMP + 2 H+ + Plasmenylethanolamine ⇌ 1-Alkenyl-2-acylglycerol + CDP-ethanolamine(1-)  (cytosol)
   Genes: CJE133_RS03000 or WP_002881164.1

2. Ethanolamine ammonia-lyase, EC 4.3.1.7
   Ethanolamine → Acetaldehyde + Ammonium  (cytosol)
   Genes: CJE133_RS00540 or CJE133_RS01820 or WP_002861764.1 or WP_002881848.1 or WP_002881513.1

3. glucosamine-1-phosphate N-acetyltransferase, EC 2.3.1.157
   Acetyl-CoA + D-Glucosamine 1-phosphate → N-Acetyl-D-glucosamine 1-phosphate + CoA + H+  (cytosol)
   Genes: 889246.3.1382_5_4.peg

4. glutamine synthetase (uaaAgld), EC 6.3.1.2
   ATP + Ammonium + Undecaprenyl-diphospho-N-acetylmuramoyl-(N-acetylglucosamine)-L-alanyl-D-glutamyl-L-lysyl-D-alanyl-D-alanine → ADP + H+ + phosphate + Undecaprenyl-diphospho-N-acetylmuramoyl-(N-acetylglucosamine)-L-alanyl-D-glutaminyl-L-lysyl-D-alanyl-D-alanine  (cytosol)
   Genes: CJE133_RS07705

5. Hexadecanoyl(palmitoyl)-glycerol-3-phosphate O-acyltransferase
   Glycerol 3-phosphate + fa6coa,Iso-C16:0 CoA Isohexadecanoyl-CoA ⇌ 1-hexadecanoyl-sn-glycerol 3-phosphate + CoA  (cytosol)
   Genes: WP_002860289.1 or (CJE133_RS06990 and CJE133_RS06850)

6. phosphoglucosamine mutase, EC 5.4.2.10
   D-Glucosamine 1-phosphate ⇌ D-Glucosamine 6-phosphate  (cytosol)
   Genes: 889246.3.233_3.peg or 889246.3.329_3.peg

7. Stearoyl-glycerol-3-phosphate O-acyltransferase
   Glycerol 3-phosphate + Stearoyl-CoA (n-C18:0CoA) → 1-octadecanoyl-sn-glycerol 3-phosphate + CoA  (cytosol)
   Genes: WP_002860289.1 or (CJE133_RS06850 and CJE133_RS06990)

8. Tetradecanoyl-CoA(myristoyl)-glycerol-3-phosphate O-acyltransferase
   Glycerol 3-phosphate + Tetradecanoyl-CoA (n-C14:0CoA) ⇌ 1-tetradecanoyl-sn-glycerol 3-phosphate + CoA  (cytosol)
   Genes: WP_002860289.1 or (CJE133_RS06850 and CJE133_RS06990)

9. DTDP-4-Dehydrorhamnose 3, 5-Epimerase, EC 5.1.3.13
   dTDP-4-dehydro-6-deoxy-alpha-D-glucose(2-) → dTDP-4-dehydro-6-deoxy-L-mannose(2-)  (cytosol)

10. UDP-N-acetylenolpyruvoylglucosamine reductase, EC 1.1.1.158
   H+ + NADPH + UDP-N-acetyl-3-O-(1-carboxyvinyl)-D-glucosamine → NADP+ + UDP-N-acetylmuramate  (cytosol)
   Genes: CJE133_RS04605 or WP_004305827.1

11. UDP-N-acetylmuramoyl-L-alanine synthetase, EC 6.3.2.8
   L-alanine + ATP + UDP-N-acetylmuramate → ADP + H+ + phosphate + UDP-N-acetylmuramoyl-L-alanine  (cytosol)
   Genes: CJE133_RS05060

12. UDP-N-acetylmuramoyl-L-alanyl-D-glutamate synthetase, EC 6.3.2.9
   ATP + D-Glutamate + UDP-N-acetylmuramoyl-L-alanine → ADP + H+ + phosphate + UDP-N-acetylmuramoyl-L-alanyl-D-glutamate  (cytosol)
   Genes: WP_002881163.1 or CJE133_RS03005

13. UDP-N-acetylmuramoyl-L-alanyl-D-glutamate:L-lysine ligase
   ATP + L-lysine + UDP-N-acetylmuramoyl-L-alanyl-D-glutamate ⇌ ADP + H+ + phosphate + UDP-N-acetylmuramoyl-L-alanyl-alpha-D-glutamyl-L-lysine  (cytosol)
   Genes: CJE133_RS06460 or WP_002880579.1

14. UDP-N-acetylmuramoyl-L-alanyl-D-glutamyl-meso-2,6-diaminopimelate synthetase, EC 6.3.2.13
   meso-2,6-Diaminoheptanedioate + ATP + UDP-N-acetylmuramoyl-L-alanyl-D-glutamate → ADP + H+ + phosphate + UDP-N-acetylmuramoyl-L-alanyl-D-gamma-glutamyl-meso-2,6-diaminopimelate  (cytosol)
   Genes: CJE133_RS00820 or WP_002881758.1

15. UDP-N-acetylmuramoyl-L-alanyl-D-glutamyl-meso-2,6-diaminopimeloyl-D-alanyl-D-alanine synthetase, EC 6.3.2.15
   D-Alanyl-D-alanine + ATP + UDP-N-acetylmuramoyl-L-alanyl-D-gamma-glutamyl-meso-2,6-diaminopimelate → ADP + H+ + phosphate + UDP-N-acetylmuramoyl-L-alanyl-D-glutamyl-meso-2,6-diaminopimeloyl-D-alanyl-D-alanine  (cytosol)

16. phospho-N-acetylmuramoyl-pentapeptide-transferase (meso-2,6-diaminopimelate), EC 2.7.8.13
   Undecaprenyl phosphate + UDP-N-acetylmuramoyl-L-alanyl-D-glutamyl-meso-2,6-diaminopimeloyl-D-alanyl-D-alanine → Undecaprenyl-diphospho-N-acetylmuramoyl-L-alanyl-D-glutamyl-meso-2,6-diaminopimeloyl-D-alanyl-D-alanine + UMP  (cytosol)
   Genes: WP_002881164.1 or CJE133_RS03000

17. UDP-N-acetylglucosamine-N-acetylmuramyl-(pentapeptide)pyrophosphoryl-undecaprenol N-acetylglucosamine transferase, EC 2.4.1.227
   UDP-N-acetyl-alpha-D-glucosamine(2-) + Undecaprenyl-diphospho-N-acetylmuramoyl-L-alanyl-D-glutamyl-meso-2,6-diaminopimeloyl-D-alanyl-D-alanine → H+ + Undecaprenyl-diphospho-N-acetylmuramoyl-(N-acetylglucosamine)-L-ala-D-glu-meso-2,6-diaminopimeloyl-D-ala-D-ala + UDP  (cytosol)
   Genes: WP_002880747.1 or CJE133_RS05130

18. glutamine synthetase (uaagmda), EC 6.3.1.2
   ATP + Ammonium + Undecaprenyl-diphospho-N-acetylmuramoyl-(N-acetylglucosamine)-L-ala-D-glu-meso-2,6-diaminopimeloyl-D-ala-D-ala → ADP + H+ + phosphate + Undecaprenyl-diphospho-N-acetylmuramoyl-(N-acetylglucosamine)-L-alanyl-D-glutaminyl-meso-2,6-diaminopimeloyl-D-alanyl-D-alanine  (cytosol)
   Genes: CJE133_RS07705

19. Peptidoglycan subunit synthesis
   Peptidoglycan polymer (n-1 subunits) + H+ + Undecaprenyl-diphospho-N-acetylmuramoyl-(N-acetylglucosamine)-L-ala-D-glu-meso-2,6-diaminopimeloyl-D-ala-D-ala → Peptidoglycan polymer (n subunits) + CO2 + Undecaprenyl diphosphate  (cytosol)
   Genes: CJE133_RS03920

20. undecaprenyl-diphosphatase, EC 3.6.1.27
   H2O + Undecaprenyl diphosphate → H+ + phosphate + Undecaprenyl phosphate  (cytosol)
   Genes: WP_002836742.1 or CJE133_RS04055

21. phospho-N-acetylmuramoyl-pentapeptide-transferase (gamma-glutamate), EC 2.7.8.13
   UDP-N-acetylmuramoyl-L-alanyl-gamma-D-glutamyl-L-lysyl-D-alanyl-D-alanine + Undecaprenyl phosphate → Undecaprenyl-diphospho-N-acetylmuramoyl-L-alanyl-gamma-D-glutamyl-L-lysyl-D-alanyl-D-alanine + UMP  (cytosol)
   Genes: CJE133_RS03000 or WP_002881164.1

22. UDP-N-acetylglucosamine-N-acetylmuramyl-(pentapeptide)pyrophosphoryl-undecaprenol N-acetylglucosamine transferase, EC 2.4.1.227
   Undecaprenyl-diphospho-N-acetylmuramoyl-L-alanyl-gamma-D-glutamyl-L-lysyl-D-alanyl-D-alanine + UDP-N-acetyl-alpha-D-glucosamine(2-) → H+ + Undecaprenyl-diphospho-N-acetylmuramoyl-(N-acetylglucosamine)-L-alanyl-gamma-D-glutamyl-L-lysyl-D-alanyl-D-alanine + UDP  (cytosol)
   Genes: WP_002880747.1 or CJE133_RS05130

23. glutamine synthetase (uaaGgla), EC 6.3.1.2
   ATP + Ammonium + Undecaprenyl-diphospho-N-acetylmuramoyl-(N-acetylglucosamine)-L-alanyl-gamma-D-glutamyl-L-lysyl-D-alanyl-D-alanine → ADP + H+ + phosphate + Undecaprenyl-diphospho-N-acetylmuramoyl-(N-acetylglucosamine)-L-alanyl-D-isoglutaminyl-L-lysyl-D-alanyl-D-alanine  (cytosol)
   Genes: CJE133_RS07705

24. Undecaprenyl diphosphate synthase, EC 2.5.1.31
   Farnesyl diphosphate + 8 Isopentenyl diphosphate → 8 Diphosphate + Undecaprenyl diphosphate  (cytosol)
   Genes: CJE133_RS01740

25. URFGTT, EC 2.1.1.-
   2-Octaprenyl-6-methoxy-1,4-benzoquinone + S-Adenosyl-L-methionine → 2-Octaprenyl-3-methyl-6-methoxy-1,4-benzoquinone + S-Adenosyl-L-homocysteine + H+  (cytosol)
   Genes: 889246.3.365_13.peg

Genes: CJE133_RS06460, WP_002880579.1, CJE133_RS03000, WP_002881164.1, CJE133_RS00540, CJE133_RS01820, WP_002861764.1, WP_002881848.1, WP_002881513.1, 889246.3.1382_5_4.peg, CJE133_RS07705, WP_002860289.1, CJE133_RS06990, CJE133_RS06850, CJE133_RS03920, 889246.3.233_3.peg, 889246.3.329_3.peg, CJE133_RS00820, WP_002881758.1, WP_002880747.1, CJE133_RS05130, WP_002881163.1, CJE133_RS03005, CJE133_RS05060, CJE133_RS04605, WP_004305827.1, WP_002836742.1, CJE133_RS04055, CJE133_RS01740, 889246.3.365_13.peg

Subsystem: Cell wall biosynthesis